Model Exported from COBRA Toolbox (emilpaulitz/PCM): MetaCyc:gluconeogenesis I
Organism: an organism or community that the file does not name
29 reactions and 14 genes.

reaction | equation | compartment | EC | gene rule | PMID
ATP:pyruvate,water phosphotransferase | H2O, water + Adenosine 5-triphosphate + Pyruvate + 0.447474 prot_standard → Adenosine 5-monophosphate + Orthophosphate + Phosphoenolpyruvate + 2 H+, proton | chloroplast | 2.7.9.2 | - | -
2-phospho-D-glycerate hydro-lyase (phosphoenolpyruvate-forming) (reversible) | H2O, water + Phosphoenolpyruvate + 0.349452 prot_G00368 → 2-Phosphoglycerate | chloroplast | 4.2.1.11 | ATTul_0_1G66540 | -
2-phospho-D-glycerate hydro-lyase (phosphoenolpyruvate-forming) | 2-Phosphoglycerate + 0.0517645 prot_G00368 → H2O, water + Phosphoenolpyruvate | chloroplast | 4.2.1.11 | ATTul_0_1G66540 | -
D-Fructose-1,6-bisphosphate 1-phosphohydrolase | H2O, water + Fructose 1,6-bisphosphate + 4.18011 prot_G00896 → Orthophosphate + 2 H+, proton + D-Fructose 6-phosphate | chloroplast | 3.1.3.11 | ATTul_0_3G49050 | -
(S)-malate:NAD+ oxidoreductase (reversible) | Nicotinamide adenine dinucleotide - reduced + Oxaloacetate + H+, proton + 0.0021426 prot_G00726 → Malate + Nicotinamide adenine dinucleotide | chloroplast | 1.1.1.37 | ATTul_0_3G42780 | -
(S)-malate:NAD+ oxidoreductase (decarboxylating) | Malate + Nicotinamide adenine dinucleotide + 0.447474 prot_standard → Nicotinamide adenine dinucleotide - reduced + Pyruvate + CO2, carbon dioxide | chloroplast | 1.1.1.38, 1.1.1.39 | - | -
(S)-malate:NAD+ oxidoreductase | Malate + Nicotinamide adenine dinucleotide + 0.00206286 prot_G00726 → Nicotinamide adenine dinucleotide - reduced + Oxaloacetate + H+, proton | chloroplast | 1.1.1.37 | ATTul_0_3G42780 | -
D-glyceraldehyde-3-phosphate:NAD+ oxidoreductase (phosphorylating) (reversible) | Nicotinamide adenine dinucleotide - reduced + H+, proton + 3-Phospho-D-glyceroyl phosphate + 0.140667 prot_G00036 → Orthophosphate + Glyceraldehyde 3-phosphate + Nicotinamide adenine dinucleotide | chloroplast | 1.2.1.12, 1.2.1.59 | ATTul_0_1G25090 | -
D-glyceraldehyde-3-phosphate aldose-ketose-isomerase | Glyceraldehyde 3-phosphate + 0.00227774 prot_G00572 → glycerone phosphate | chloroplast | 5.3.1.1 | ATTul_0_2G21180 | -
D-glyceraldehyde-3-phosphate aldose-ketose-isomerase (reversible) | glycerone phosphate + 0.00711163 prot_G00572 → Glyceraldehyde 3-phosphate | chloroplast | 5.3.1.1 | ATTul_0_2G21180 | -
D-glyceraldehyde-3-phosphate:NAD+ oxidoreductase (phosphorylating) | Orthophosphate + Glyceraldehyde 3-phosphate + Nicotinamide adenine dinucleotide + 0.0862292 prot_G00036 → Nicotinamide adenine dinucleotide - reduced + H+, proton + 3-Phospho-D-glyceroyl phosphate | chloroplast | 1.2.1.12, 1.2.1.59 | ATTul_0_1G25090 | -
D-glyceraldehyde-3-phosphate:NAD+ oxidoreductase (phosphorylating) (reversible) | Nicotinamide adenine dinucleotide - reduced + H+, proton + 3-Phospho-D-glyceroyl phosphate + 0.140475 prot_G00385 → Orthophosphate + Glyceraldehyde 3-phosphate + Nicotinamide adenine dinucleotide | chloroplast | 1.2.1.12, 1.2.1.59 | ATTul_0_1G71750 | -
D-glyceraldehyde-3-phosphate:NAD+ oxidoreductase (phosphorylating) | Orthophosphate + Glyceraldehyde 3-phosphate + Nicotinamide adenine dinucleotide + 0.0861111 prot_G00385 → Nicotinamide adenine dinucleotide - reduced + H+, proton + 3-Phospho-D-glyceroyl phosphate | chloroplast | 1.2.1.12, 1.2.1.59 | ATTul_0_1G71750 | -
D-fructose-1,6-bisphosphate D-glyceraldehyde-3-phosphate-lyase (glycerone-phosphate-forming) (reversible) | 4 H+, proton + glycerone phosphate + Glyceraldehyde 3-phosphate + 1.22417 prot_G00484 → Fructose 1,6-bisphosphate | chloroplast | 4.1.2.13 | ATTul_0_2G10320 | -
D-fructose-1,6-bisphosphate D-glyceraldehyde-3-phosphate-lyase (glycerone-phosphate-forming) | Fructose 1,6-bisphosphate + 0.151835 prot_G00484 → 4 H+, proton + glycerone phosphate + Glyceraldehyde 3-phosphate | chloroplast | 4.1.2.13 | ATTul_0_2G10320 | -
D-fructose-1,6-bisphosphate D-glyceraldehyde-3-phosphate-lyase (glycerone-phosphate-forming) (reversible) | 4 H+, proton + glycerone phosphate + Glyceraldehyde 3-phosphate + 1.24014 prot_G00618 → Fructose 1,6-bisphosphate | chloroplast | 4.1.2.13 | ATTul_0_2G21350 | -
D-fructose-1,6-bisphosphate D-glyceraldehyde-3-phosphate-lyase (glycerone-phosphate-forming) | Fructose 1,6-bisphosphate + 0.153816 prot_G00618 → 4 H+, proton + glycerone phosphate + Glyceraldehyde 3-phosphate | chloroplast | 4.1.2.13 | ATTul_0_2G21350 | -
D-fructose-1,6-bisphosphate D-glyceraldehyde-3-phosphate-lyase (glycerone-phosphate-forming) (reversible) | 4 H+, proton + glycerone phosphate + Glyceraldehyde 3-phosphate + 1.24274 prot_G01101 → Fructose 1,6-bisphosphate | chloroplast | 4.1.2.13 | ATTul_0_4G46450 | -
D-fructose-1,6-bisphosphate D-glyceraldehyde-3-phosphate-lyase (glycerone-phosphate-forming) | Fructose 1,6-bisphosphate + 0.154139 prot_G01101 → 4 H+, proton + glycerone phosphate + Glyceraldehyde 3-phosphate | chloroplast | 4.1.2.13 | ATTul_0_4G46450 | -
ATP:3-phospho-D-glycerate 1-phosphotransferase (reversible) | Adenosine 5-diphosphate + 3-Phospho-D-glyceroyl phosphate + 0.00435667 prot_G00325 → Adenosine 5-triphosphate + 3-Phosphoglycerate | chloroplast | 2.7.2.3 | ATTul_0_1G51580 | -
ATP:3-phospho-D-glycerate 1-phosphotransferase | Adenosine 5-triphosphate + 3-Phosphoglycerate + 0.135432 prot_G00325 → Adenosine 5-diphosphate + 3-Phospho-D-glyceroyl phosphate | chloroplast | 2.7.2.3 | ATTul_0_1G51580 | -
ATP:3-phospho-D-glycerate 1-phosphotransferase (reversible) | Adenosine 5-diphosphate + 3-Phospho-D-glyceroyl phosphate + 0.00435878 prot_G00917 → Adenosine 5-triphosphate + 3-Phosphoglycerate | chloroplast | 2.7.2.3 | ATTul_0_3G21570 | -
ATP:3-phospho-D-glycerate 1-phosphotransferase | Adenosine 5-triphosphate + 3-Phosphoglycerate + 0.135498 prot_G00917 → Adenosine 5-diphosphate + 3-Phospho-D-glyceroyl phosphate | chloroplast | 2.7.2.3 | ATTul_0_3G21570 | -
D-phosphoglycerate 2,3-phosphomutase (reversible) | 3-Phosphoglycerate + 0.01638 prot_G00055 → 2-Phosphoglycerate | chloroplast | 5.4.2.11, 5.4.2.12 | ATTul_0_1G30610 | -
D-phosphoglycerate 2,3-phosphomutase | 2-Phosphoglycerate + 0.00271293 prot_G00055 → 3-Phosphoglycerate | chloroplast | 5.4.2.11, 5.4.2.12 | ATTul_0_1G30610 | -
D-phosphoglycerate 2,3-phosphomutase (reversible) | 3-Phosphoglycerate + 0.016358 prot_G00349 → 2-Phosphoglycerate | chloroplast | 5.4.2.11, 5.4.2.12 | ATTul_0_1G70340 | -
D-phosphoglycerate 2,3-phosphomutase | 2-Phosphoglycerate + 0.00270929 prot_G00349 → 3-Phosphoglycerate | chloroplast | 5.4.2.11, 5.4.2.12 | ATTul_0_1G70340 | -
alpha-D-Glucose 6-phosphate ketol-isomerase (reversible) | D-Fructose 6-phosphate + 0.0239154 prot_G01107 → alpha-D-Glucose 6-phosphate | chloroplast | 5.3.1.9 | ATTul_0_4G31990 | -
alpha-D-Glucose 6-phosphate ketol-isomerase | alpha-D-Glucose 6-phosphate + 0.00466817 prot_G01107 → D-Fructose 6-phosphate | chloroplast | 5.3.1.9 | ATTul_0_4G31990 | -

Genes: ATTul_0_3G42780, ATTul_0_1G66540, ATTul_0_3G49050, ATTul_0_2G21180, ATTul_0_1G25090, ATTul_0_1G71750, ATTul_0_2G10320, ATTul_0_2G21350, ATTul_0_4G46450, ATTul_0_1G51580, ATTul_0_3G21570, ATTul_0_1G30610, ATTul_0_1G70340, ATTul_0_4G31990